One subsystem of allComparisonData (diCenzo-GC/Tn-Core), a genome-scale metabolic model of an organism or community that the file does not name: 4 reactions and 3 genes.
The model file names no subsystems; reactions are grouped by the subsystem or pathway that their identifiers have in BiGG, VMH, KEGG or MetaCyc, so a group may be only a fragment of its pathway.

- Isocitrate <=> Succinate + Glyoxalate in the cytosol. Isocitrate glyoxylate-lyase (EC 4.1.3.1), encoded by smc00768. PROTEIN_ASSOCIATION:aceA;KEGG_RID:R00479;PROTEIN_CLASS:4.1.3.1
- NADP + Glycolate <=> H+ + NADPH + Glyoxalate in the cytosol. Glycolate:NADP+ oxidoreductase (EC 1.1.1.26, 1.1.1.79), encoded by smc02849 and (smc02849). PROTEIN_ASSOCIATION:(smc02849 and (smc00340 or sma2137 or smc02849 or smc01943 or smb20535));KEGG_RID:R00465;PROTEIN_CLASS:1.1.1.79
- H2O + NAD + Glycolaldehyde => 2 H+ + NADH + Glycolate in the cytosol. glycolaldehyde:NAD+ oxidoreductase (EC 1.2.1.21), encoded by unknown gene. PROTEIN_ASSOCIATION:Unknown;KEGG_RID:R01333;PROTEIN_CLASS:1.2.1.21
- Glycine + NAD + Tetrahydrofolate <=> CO2 + NADH + NH3 + 5-10-Methylenetetrahydrofolate in the cytosol. glycine synthase (EC 1.4.4.2, 1.8.1.4, 2.1.2.10), encoded by sma2145. PROTEIN_ASSOCIATION:sma2145;PROTEIN_CLASS:2.7.2.2

Genes: smc02849, smc00768, sma2145

Subsystem: Glyoxylate and dicarboxylate metabolism